Pathway: Peptidoglycan biosynthesis - Haemophilus influenzae PittEE (nontypeable)
KEGG pathway hip00550
Organism: Haemophilus influenzae PittEE (nontypeable) (Prokaryotes > Bacteria > other Gammaproteobacteria > Haemophilus)
Genes are placed on KEGG's reference pathway by orthology. The organism may not use every step.
Class: Metabolism > Glycan biosynthesis and metabolism

## Reactions
* UDP-N-acetyl-alpha-D-glucosamine => UDP-N-acetyl-3-(1-carboxyvinyl)-D-glucosamine. Phosphoenolpyruvate + UDP-N-acetyl-alpha-D-glucosamine <=> UDP-N-acetyl-3-(1-carboxyvinyl)-D-glucosamine + Orthophosphate (R00660, EC 2.5.1.7). Catalysed by UDP-N-acetylglucosamine 1-carboxyvinyltransferase: CGSHiEE_06660.
* UDP-N-acetyl-3-(1-carboxyvinyl)-D-glucosamine => UDP-N-acetylmuramate. UDP-N-acetylmuramate + NAD+ <=> UDP-N-acetyl-3-(1-carboxyvinyl)-D-glucosamine + NADH + H+ (R03191, EC 1.3.1.98). Catalysed by UDP-N-acetylmuramate dehydrogenase: murB (CGSHiEE_01715).
* UDP-N-acetylmuramate => UDP-N-acetylmuramoyl-L-alanine. ATP + UDP-N-acetylmuramate + L-Alanine <=> ADP + Orthophosphate + UDP-N-acetylmuramoyl-L-alanine (R03193, EC 6.3.2.8). Catalysed by UDP-N-acetylmuramate--alanine ligase: murC (CGSHiEE_06355).
* UDP-N-acetylmuramoyl-L-alanine => UDP-N-acetylmuramoyl-L-alanyl-D-glutamate. ATP + UDP-N-acetylmuramoyl-L-alanine + D-Glutamate <=> ADP + Orthophosphate + UDP-N-acetylmuramoyl-L-alanyl-D-glutamate (R02783, EC 6.3.2.9). Catalysed by UDP-N-acetylmuramoylalanine--D-glutamate ligase: murD (CGSHiEE_06370).
* UDP-N-acetylmuramoyl-L-alanyl-gamma-D-glutamyl-L-lysine + D-Alanyl-D-alanine => UDPMurNAc(oyl-L-Ala-D-gamma-Glu-L-Lys-D-Ala-D-Ala). ATP + UDP-N-acetylmuramoyl-L-alanyl-gamma-D-glutamyl-L-lysine + D-Alanyl-D-alanine <=> ADP + Orthophosphate + UDPMurNAc(oyl-L-Ala-D-gamma-Glu-L-Lys-D-Ala-D-Ala) (R04573, EC 6.3.2.10). Catalysed by UDP-N-acetylmuramoyl-tripeptide--D-alanyl-D-alanine ligase: mraY (CGSHiEE_06380).
* UDPMurNAc(oyl-L-Ala-D-gamma-Glu-L-Lys-D-Ala-D-Ala) + di-trans,poly-cis-Undecaprenyl phosphate => MurAc(oyl-L-Ala-D-gamma-Glu-L-Lys-D-Ala-D-Ala)-diphospho-undecaprenol. UDPMurNAc(oyl-L-Ala-D-gamma-Glu-L-Lys-D-Ala-D-Ala) + di-trans,poly-cis-Undecaprenyl phosphate <=> UMP + MurAc(oyl-L-Ala-D-gamma-Glu-L-Lys-D-Ala-D-Ala)-diphospho-undecaprenol (R05629, EC 2.7.8.13). Catalysed by phospho-N-acetylmuramoyl-pentapeptide-transferase: CGSHiEE_06375.
* MurAc(oyl-L-Ala-D-gamma-Glu-L-Lys-D-Ala-D-Ala)-diphospho-undecaprenol => Undecaprenyl-diphospho-N-acetylmuramoyl-(N-acetylglucosamine)-L-alanyl-gamma-D-glutamyl-L-lysyl-D-alanyl-D-alanine. MurAc(oyl-L-Ala-D-gamma-Glu-L-Lys-D-Ala-D-Ala)-diphospho-undecaprenol + UDP-N-acetyl-alpha-D-glucosamine <=> Undecaprenyl-diphospho-N-acetylmuramoyl-(N-acetylglucosamine)-L-alanyl-gamma-D-glutamyl-L-lysyl-D-alanyl-D-alanine + UDP (R05662, EC 2.4.1.227). Catalysed by UDP-N-acetylglucosamine--N-acetylmuramyl-(pentapeptide) pyrophosphoryl-undecaprenol N-acetylglucosamine transferase: CGSHiEE_06360.
* UDP-N-acetylmuramoyl-L-alanyl-D-glutamate => UDP-N-acetylmuramoyl-L-alanyl-gamma-D-glutamyl-meso-2,6-diaminopimelate. ATP + UDP-N-acetylmuramoyl-L-alanyl-D-glutamate + meso-2,6-Diaminoheptanedioate <=> ADP + Orthophosphate + UDP-N-acetylmuramoyl-L-alanyl-gamma-D-glutamyl-meso-2,6-diaminopimelate (R02788, EC 6.3.2.13). Catalysed by UDP-N-acetylmuramoyl-L-alanyl-D-glutamate--2,6-diaminopimelate ligase: CGSHiEE_06385.
* UDP-N-acetylmuramoyl-L-alanyl-gamma-D-glutamyl-meso-2,6-diaminopimelate + D-Alanyl-D-alanine => UDP-N-acetylmuramoyl-L-alanyl-D-glutamyl-6-carboxy-L-lysyl-D-alanyl-D-alanine. ATP + UDP-N-acetylmuramoyl-L-alanyl-gamma-D-glutamyl-meso-2,6-diaminopimelate + D-Alanyl-D-alanine <=> ADP + Orthophosphate + UDP-N-acetylmuramoyl-L-alanyl-D-glutamyl-6-carboxy-L-lysyl-D-alanyl-D-alanine (R04617, EC 6.3.2.10). Catalysed by UDP-N-acetylmuramoyl-tripeptide--D-alanyl-D-alanine ligase: mraY.
* UDP-N-acetylmuramoyl-L-alanyl-D-glutamyl-6-carboxy-L-lysyl-D-alanyl-D-alanine + di-trans,poly-cis-Undecaprenyl phosphate => Undecaprenyl-diphospho-N-acetylmuramoyl-L-alanyl-D-glutamyl-meso-2,6-diaminopimeloyl-D-alanyl-D-alanine. UDP-N-acetylmuramoyl-L-alanyl-D-glutamyl-6-carboxy-L-lysyl-D-alanyl-D-alanine + di-trans,poly-cis-Undecaprenyl phosphate <=> UMP + Undecaprenyl-diphospho-N-acetylmuramoyl-L-alanyl-D-glutamyl-meso-2,6-diaminopimeloyl-D-alanyl-D-alanine (R05630, EC 2.7.8.13). Catalysed by phospho-N-acetylmuramoyl-pentapeptide-transferase: CGSHiEE_06375.
* Undecaprenyl-diphospho-N-acetylmuramoyl-L-alanyl-D-glutamyl-meso-2,6-diaminopimeloyl-D-alanyl-D-alanine => Undecaprenyl-diphospho-N-acetylmuramoyl-(N-acetylglucosamine)-L-alanyl-D-glutamyl-meso-2,6-diaminopimeloyl-D-alanyl-D-alanine. Undecaprenyl-diphospho-N-acetylmuramoyl-L-alanyl-D-glutamyl-meso-2,6-diaminopimeloyl-D-alanyl-D-alanine + UDP-N-acetyl-alpha-D-glucosamine <=> Undecaprenyl-diphospho-N-acetylmuramoyl-(N-acetylglucosamine)-L-alanyl-D-glutamyl-meso-2,6-diaminopimeloyl-D-alanyl-D-alanine + UDP (R05032, EC 2.4.1.227). Catalysed by UDP-N-acetylglucosamine--N-acetylmuramyl-(pentapeptide) pyrophosphoryl-undecaprenol N-acetylglucosamine transferase: CGSHiEE_06360.
* UDP-N-acetyl-3-(1-carboxyvinyl)-D-glucosamine => UDP-N-acetylmuramate. UDP-N-acetylmuramate + NADP+ <=> UDP-N-acetyl-3-(1-carboxyvinyl)-D-glucosamine + NADPH + H+ (R03192, EC 1.3.1.98). Catalysed by UDP-N-acetylmuramate dehydrogenase: murB.
* D-Alanine <=> D-Alanyl-D-alanine. ATP + 2 D-Alanine <=> ADP + Orthophosphate + D-Alanyl-D-alanine (R01150, EC 6.3.2.4). Catalysed by D-alanine-D-alanine ligase: ddl (CGSHiEE_06350).
* trans,trans-Farnesyl diphosphate => di-trans,poly-cis-Undecaprenyl diphosphate. trans,trans-Farnesyl diphosphate + 8 Isopentenyl diphosphate <=> di-trans,poly-cis-Undecaprenyl diphosphate + 8 Diphosphate (R06447, EC 2.5.1.31). Catalysed by undecaprenyl diphosphate synthase: CGSHiEE_07415.

## Other genes on the map
* mtgA (CGSHiEE_07905): monofunctional biosynthetic peptidoglycan transglycosylase [K03814; EC 2.4.99.28]
* CGSHiEE_00790: penicillin-binding protein 1A [K05366; EC 2.4.99.28, 3.4.16.4]
* CGSHiEE_03425: phosphoribosylaminoimidazole-succinocarboxamide synthase [K05365; EC 2.4.99.28, 3.4.16.4]
* CGSHiEE_03150: penicillin-binding protein 2 [K05515; EC 3.4.16.4]
* CGSHiEE_06390: peptidoglycan synthetase FtsI [K03587; EC 3.4.16.4]
* CGSHiEE_03165: hypothetical protein [K07258; EC 3.4.16.4]
* CGSHiEE_04955: penicillin-binding protein 4 precursor [K07259; EC 3.4.16.4, 3.4.21.-]
